Pyruvate metabolism in Lactobacillus sp. HMSC064F12
Subsystem of Lactobacillus sp. HMSC064F12 (Tjmoutinho/Lactobacillus), a genome-scale metabolic model of Lactobacillus sp. HMSC064F12. It holds 9 reactions and 18 genes.
The model file names no subsystems; reactions are grouped by the subsystem or pathway that their identifiers have in BiGG, VMH, KEGG or MetaCyc, so a group may be only a fragment of its pathway.

1. (R)-Lactate:ferricytochrome-c 2-oxidoreductase, EC 1.1.2.4
   2 Cytochrome c3+ + D-Lactate ⇌ Pyruvate + 2 H+ + 2 Cytochrome c2+  (cytosol)
   Genes: 1715146_._3_._peg_._778 or 1715146_._3_._peg_._918

2. Pyruvate:oxygen 2-oxidoreductase (phosphorylating), EC 1.2.3.3
   O2 + Phosphate + Pyruvate + H+ → CO2 + H2O2 + Acetylphosphate  (cytosol)
   Genes: 1715146_._3_._peg_._136 or 1715146_._3_._peg_._2138

3. (R)-Lactate:NAD+ oxidoreductase, EC 1.1.1.28
   NAD + D-Lactate ⇌ NADH + Pyruvate + H+  (cytosol)
   Genes: (1715146_._3_._peg_._778 or 1715146_._3_._peg_._918) or (1715146_._3_._peg_._778 or 1715146_._3_._peg_._918)

4. (S)-Lactate:ferricytochrome-c 2-oxidoreductase, EC 1.1.2.3
   2 Cytochrome c3+ + L-Lactate ⇌ Pyruvate + 2 H+ + 2 Cytochrome c2+  (cytosol)
   Genes: 1715146_._3_._peg_._1551 or 1715146_._3_._peg_._1700 or 1715146_._3_._peg_._1771 or 1715146_._3_._peg_._1942

5. ATP:pyruvate,phosphate phosphotransferase, EC 2.7.9.1
   ATP + Phosphate + Pyruvate ⇌ PPi + AMP + Phosphoenolpyruvate + 2 H+  (cytosol)
   Genes: 1715146_._3_._peg_._2945

6. Acetyl-CoA:formate C-acetyltransferase, EC 2.3.1.54
   Acetyl-CoA + Formate ⇌ CoA + Pyruvate  (cytosol)
   Genes: 1715146_._3_._peg_._991 or 1715146_._3_._peg_._990

7. oxaloacetate carboxy-lyase (pyruvate-forming), EC 1.1.1.38, 1.1.1.40, 4.1.1.112
   Oxaloacetate + H+ → CO2 + Pyruvate  (cytosol)
   Genes: 1715146_._3_._peg_._944 or 1715146_._3_._peg_._952 or 1715146_._3_._peg_._951 or 1715146_._3_._peg_._2735

8. (S)-malate:NAD+ oxidoreductase (decarboxylating), EC 1.1.1.38, 1.1.1.39
   NAD + L-Malate → NADH + CO2 + Pyruvate  (cytosol)
   Genes: 1715146_._3_._peg_._1277

9. (S)-lactate acetaldehyde-lyase (formate-forming), EC 4.1.2.36
   L-Lactate ⇌ Formate + Acetaldehyde  (cytosol)
   Genes: 1715146_._3_._peg_._1140 or 1715146_._3_._peg_._234